Reactions with no subsystem in Cereibacter sphaeroides (part 1 of 5)
Subsystem of model_compartment_cleaned (CRISPR-CARB/Rhodobacter_sphaeroides_GEMs), a genome-scale metabolic model of Cereibacter sphaeroides. It holds 943 reactions and 749 genes.

reaction | equation | compartment | EC | gene rule | PMID
RXN0044_c: D Glucosamine 1 phosphate 1 6 phosphomutase | D Glucosamine1 phosphate c ⇌ D Glucosamine phosphate c | cytosol | 5.4.2.2 | RSP_1863 | -
RXN0045_c: N Acetyl D glucosamine 6 phosphate amidohydrolase | N Acetyl D glucosamine 6 phosphate c + H2O_c ⇌ Acetate_c + D Glucosamine phosphate c | cytosol | 3.5.1.25 | RSP_1296 | -
RXN0029_c: Acetaldehyde NAD oxidoreductase | Acetaldehyde_c + H2O_c + NAD_c ⇌ Acetate_c + 2 H_c + NADH_c | cytosol | 1.2.1.3 | RSP_4003 or RSP_3740 or RSP_2372 or RSP_1507 or RSP_1292 or RSP_3656 | -
RXN0100_c: N2 Acetyl L ornithine amidohydrolase | N Acetylornithine c + H2O_c ⇌ Acetate_c + Ornithine_c | cytosol | 3.5.1.14 | RSP_0237 or RSP_3695 | -
RXN0101_c: N acetyl L citrulline amidohydrolase | N Acetyl L citrulline c + H2O_c ⇌ Acetate_c + Citrulline_c | cytosol | - | RSP_0237 or RSP_3695 | -
RXN0165_c: O Acetylhomoserine succinate lyase adding cysteine | O Acetyl L homoserine c + Selenocysteine_c ⇌ Selenocystathionine + Acetate_c + H_c | cytosol | - | RSP_2917 | -
RXN0453_c: UDP 3 O acetylglucosamine deacetylase | H2O_c + UDP 3 O beta hydroxymyristoyl N acetylglucosamine c ⇌ Acetate_c + UDP 3 O beta hydroxymyristoyl D glucosamine c | cytosol | 3.5.1.- | RSP_2115 | -
RXN0644_c: Precorrin 5 Precorrin 6X | S Adenosyl L methionine c + H2O_c + Precorrin 5 c ⇌ Acetate_c + S Adenosyl homocysteine c + H_c + Precorrin 6A c | cytosol | 2.1.1.152 | RSP_2819 | -
RXN0814_c: Acetate CoA ligase AMP forming | Acetate_c + ATP_c + CoA_c → Acetyl CoA c + AMP_c + PPi_c | cytosol | 6.2.1.1 | RSP_0579 | -
RXN0042_c: Acetyl CoA D glucosamine 1 phosphate N acetyltransferase | Acetyl CoA c + D Glucosamine1 phosphate c → N Acetyl D glucosamine1 phosphate c + CoA_c + H_c | cytosol | 2.3.1.4 | RSP_2503 | -
RXN0043_c: UTP N acetyl alpha D glucosamine 1 phosphate uridylyltransferase | N Acetyl D glucosamine1 phosphate c + H_c + UTP_c ⇌ PPi_c + UDP N acetylglucosamine c | cytosol | 2.7.7.23 | RSP_2503 | -
RXN0018_c: L aspartate L glutamine amido ligase AMP forming | L Aspartate c + ATP_c + L Glutamine c + H2O_c ⇌ AMP_c + L Asparagine c + L Glutamate c + H_c + PPi_c | cytosol | 6.3.5.4 | RSP_2557 or RSP_7386 | -
RXN0091_c: L Citrulline L aspartate ligase AMP forming | L Aspartate c + ATP_c + Citrulline_c ⇌ AMP_c + L Argininosuccinate c + H_c + PPi_c | cytosol | 6.3.4.5 | RSP_1212 | -
RXN0108_c: Biotinyl 5 AMP apo carboxylase ligase AMP forming | Apo carboxylase c + Biotinyl 5 AMP c ⇌ AMP_c + Holo carboxylase c + 2 H_c | cytosol | 6.3.4.10 | RSP_2532 | -
RXN0325_c: ATP 2 amino 4 hydroxy 6 hydroxymethyl 7 8 dihydropteridine | 6 hydroxymethyl dihydropterin c + ATP_c ⇌ 2 Amino 4 hydroxy 6 hydroxymethyl 7 8 dihydropteridinediphosphate c + AMP_c | cytosol | 2.7.6.3 | RSP_1668 | -
RXN0327_c: 2 amino 4 hydroxy 6 hydroxymethyl 7 8 dihydropteridine diphosphate 4 aminobenzoate 2 amino 4 hydroxydihydropteridine 6 methenyltransferase | ABEE_c + 2 Amino 4 hydroxy 6 hydroxymethyl 7 8 dihydropteridinediphosphate c → Dihydropteroate_c + H_c + PPi_c | cytosol | 2.5.1.15 | RSP_1862 | -
RXN0326_c: 2 Amino 4 hydroxy 6 hydroxymethyl 7 8 dihydropteridine 4 | ABEE_c + 6 hydroxymethyl dihydropterin c ⇌ Dihydropteroate_c + H2O_c | cytosol | 2.5.1.15 | RSP_1862 | -
RXN0332_c: 7 8 dihydropteroate L glutamate ligase ADP forming | ATP_c + Dihydropteroate_c + L Glutamate c ⇌ ADP_c + Dihydrofolate_c + H_c + Phosphate_c | cytosol | 6.3.2.17 | RSP_0930 | -
RXN0005_c: ATP L aspartate 4 phosphotransferase | L Aspartate c + ATP_c ⇌ 4 Phospho L aspartate c + ADP_c | cytosol | 2.7.2.4 | RSP_1849 | -
RXN0463_c: L Aspartate 4 semialdehyde NADP oxidoreductase phosphorylating | L Aspartate4 semialdehyde c + NADP_c + Phosphate_c ⇌ 4 Phospho L aspartate c + H_c + NADPH_c | cytosol | 1.2.1.11 | RSP_1376 | -
RXN0001_c: L alanine NAD oxidoreductase deaminating | L Alanine c + H2O_c + NAD_c ⇌ H_c + NADH_c + NH3_c + Pyruvate_c | cytosol | 1.4.1.1 | RSP_0723 | -
RXN0002_c: L alanine NADP oxidoreductase aminating | H_c + NADPH_c + NH3_c + Pyruvate_c → L Alanine c + H2O_c + NADP_c | cytosol | - | RSP_0723 | -
RXN0056_c: L Alanine tRNAAla ligase AMP forming | L Alanine c + ATP_c + tRNAAla_c → L Alanyl tRNA c + AMP_c + PPi_c | cytosol | 6.1.1.7 | RSP_0451 and (RSP_4325 or RSP_4330 or RSP_4339 or RSP_4349 or RSP_4354) | -
RXN1391_c: CustomReaction | 0.049752 5 Methyltetrahydrofolate c + 0.00834 LPS_c + 0.024071 SQDG + 6.76934e-05 Spheroidenone + 0.0274 GlcNAc 1 4 Mur2Acoyl L Ala g D Glu A2pm D Ala D Alan diphosphoundecaprenol c + 5e-05 Acetyl CoA c + 0.817579 L Alanyl tRNA c + 5.9e-05 S Adenosyl L methionine c + 0.000995 AMP_c + 0.430368 L Arginyl tRNA c + 0.142057 Asn tRNAAsn c + 0.333865 L Aspartyl tRNAAsp c + 48.8796 ATP_c + 5.9e-05 Biotinyl 5 AMP c + 0.002407 Cardiolipin_c + 5.9e-05 CoA_c + 0.0907388 CTP_c + 0.0713284 L Cysteinyl tRNACys c + 0.0185403 dATP_c + 0.0411528 dCTP_c + 0.0185643 dGTP_c + 0.0414882 TTP_c + 1e-05 FAD_c + 0.00299 Glucose 1 phosphate c + 0.400398 Gln tRNAGln c + 0.160039 L Glutamyl tRNA Glu c + 0.552645 Glycyl tRNAGly c + 5.9e-05 GSH_c + 0.0934719 GTP_c + 5.9e-05 Heme O + 0.136063 L Histidyl tRNAHis c + 0.290109 L Isoleucyl tRNAIle c + 0.550248 L Leucyl tRNA c + 0.166633 L Lysyl tRNA c + 0.158241 L Methionyl tRNA c + 0.00214 NAD_c + 5e-05 NADH_c + 0.000129 NADP_c + 0.000398 NADPH_c + 0.038513 Lecithin_c + 0.077027 Phosphatidylethanolamine_c + 0.086655 Phosphatidylglycerol_c + 0.203795 L Phenylalanyl tRNAPhe c + 0.323675 L Prolyl tRNAPro c + 0.03483 Putrescine_c + 5.9e-05 Pyridoxal phosphate c + 5.9e-05 Q_c + 5.9e-05 Riboflavin_c + 0.273326 L Seryl tRNASer c + 0.00697 Spermidine_c + 3e-06 Succinyl CoA c + 5.9e-05 TPP_c + 0.312886 L Threonyl tRNAThr c + 0.0629368 L Tryptophanyl tRNATrp c + 0.120479 L Tyrosyl tRNATyr c + 5.9e-05 Bactoprenyl diphosphate c + 0.0437295 UTP_c + 0.451946 L Valyl tRNAVal c → 48.8341 ADP_c + 48.8341 H2O_c + 48.8341 H_c + 48.8341 Phosphate_c + 0.28447 PPi_c + 0.817579 tRNAAla_c + 0.430368 tRNAArg_c + 0.142057 tRNAAsn_c + 0.333865 tRNAAsp_c + 0.0713284 tRNACys_c + 0.400398 tRNAGln_c + 0.160039 tRNA Glu c + 0.552645 tRNAGly_c + 0.136063 tRNAHis_c + 0.290109 tRNAIle_c + 0.550248 tRNALeu_c + 0.166633 tRNALys_c + 0.158241 tRNAMet_c + 0.203795 tRNAPhe_c + 0.323675 tRNAPro_c + 0.273326 tRNASer_c + 0.312886 tRNAThr_c + 0.0629368 tRNATrp_c + 0.120479 tRNATyr_c + 0.451946 tRNAVal_c | cytosol | - | unknown gene | -
RXN0041_c: ATP N acetyl D glucosamine 6 phosphotransferase | N Acetyl D glucosamine c + ATP_c ⇌ N Acetyl D glucosamine 6 phosphate c + ADP_c + H_c | cytosol | 2.7.1.59 | RSP_1405 | -
RXN0110_c: ATP D ribulose 5 phosphate 1 phosphotransferase | ATP_c + D Ribulose5 phosphate c ⇌ ADP_c + H_c + D Ribulose 1 5 bisphosphate c | cytosol | 2.7.1.19 | RSP_1284 or RSP_3267 | -
RXN0331_c: 10 Formyltetrahydrofolate L glutamate ligase ADP forming | 10 Formyltetrahydrofolate c + ATP_c + L Glutamate c ⇌ 10 Formyl THF L glutamate c + ADP_c + H_c + Phosphate_c | cytosol | 6.3.2.17 | RSP_0930 | -
RXN0333_c: Tetrahydrofolate L glutamate gamma ligase ADP forming | ATP_c + L Glutamate c + Tetrahydrofolate_c ⇌ ADP_c + H_c + Phosphate_c + THF L glutamate c | cytosol | 6.3.2.17 | RSP_0930 | -
RXN0356_c: L glutamate L cysteine gamma ligase ADP forming | ATP_c + L Cysteine c + L Glutamate c ⇌ ADP_c + gamma Glutamylcysteine c + H_c + Phosphate_c | cytosol | 6.3.2.2 | RSP_1005 | -
RXN0357_c: gamma L glutamyl L cysteine glycine ligase ADP forming | ATP_c + gamma Glutamylcysteine c + Glycine_c ⇌ ADP_c + GSH_c + H_c + Phosphate_c | cytosol | 6.3.2.3 | RSP_1815 | -
RXN0361_c: ATP glycerol 3 phosphotransferase | ATP_c + Glycerol_c ⇌ ADP_c + Glycerol 3 phosphate c + H_c | cytosol | 2.7.1.30 | RSP_2662 | -
RXN0383_c: ATP choline phosphotransferase | ATP_c + Choline_c ⇌ ADP_c + Phosphocholine_c | cytosol | 2.7.1.32 | RSP_1457 | -
RXN0410_c: ATP pyruvate 2 O phosphotransferase | ADP_c + H_c + Phosphoenolpyruvate_c → ATP_c + Pyruvate_c | cytosol | 2.7.1.40 | RSP_1766 or RSP_1848 | -
RXN0006_c: L Glutamate ammonia ligase ADP forming | ATP_c + L Glutamate c + NH3_c → ADP_c + L Glutamine c + H_c + Phosphate_c | cytosol | 6.3.1.2 | RSP_0147 | -
RXN0414_c: ATP D glucose 6 phosphotransferase | ATP_c + D Glucose c ⇌ ADP_c + D glucose 6 phosphate c + H_c | cytosol | 2.7.1.1 | RSP_2875 | -
RXN0418_c: ATP 3 phospho D glycerate 1 phosphotransferase | 3 Phosphoglycerate c + ATP_c ⇌ 1 3 Bisphospho D glycerate c + ADP_c | cytosol | 2.7.2.3 | RSP_4044 | -
RXN0417_c: D glyceraldehyde 3 phosphate NAD oxidoreductase phosphorylating | Glyceraldehyde3 phosphate c + NAD_c + Phosphate_c ⇌ 1 3 Bisphospho D glycerate c + H_c + NADH_c | cytosol | 1.2.1.13 | RSP_3269 | -
RXN0003_c: Succinate semialdehyde NAD oxidoreductase | H2O_c + NAD_c + 4 Oxobutanoate c ⇌ 2 H_c + NADH_c + Succinate_c | cytosol | 1.2.1.24 | RSP_1012 or RSP_4032 | -
RXN0008_c: L Glutamate NADP oxidoreductase transaminating | 2 Oxoglutarate c + L Glutamine c + H_c + NADPH_c → 2 L Glutamate c + NADP_c | cytosol | 1.4.1.13 | RSP_1149 | -
RXN0007_c: L Aspartate 2 oxoglutarate aminotransferase | 2 Oxoglutarate c + L Aspartate c ⇌ L Glutamate c + Oxaloacetate_c | cytosol | 2.6.1.1 | RSP_0763 or RSP_3439 | -
RXN0012_c: L Phenylalanine 2 oxoglutarate aminotransferase | 2 Oxoglutarate c + L Phenylalanine c ⇌ L Glutamate c + Phenylpyruvate_c | cytosol | 2.6.1.58 | RSP_0763 or RSP_3439 or RSP_2980 or RSP_3437 or RSP_1984 or RSP_2284 or RSP_0886 | -
RXN0013_c: L Tyrosine 2 oxoglutarate aminotransferase | 2 Oxoglutarate c + L Tyrosine c ⇌ p hydroxyphenylpyruvate c + L Glutamate c | cytosol | 2.6.1.5 | RSP_0763 or RSP_3439 or RSP_2980 or RSP_3437 or RSP_1984 or RSP_2284 or RSP_0886 | -
RXN1709_c: 4 hydroxyphenylpyruvate oxygen oxidoreductase decarboxylating | 2 p hydroxyphenylpyruvate c + O2_c → 2 4 Hydroxyphenylacetate c + 2 CO2_c | cytosol | 1.2.3.- | unknown gene | -
RXN1711_c: 4 Hydroxyphenylacetaldehyde NAD oxidoreductase | 4 Hydroxyphenylacetaldehyde c + H2O_c + NAD_c ⇌ 4 Hydroxyphenylacetate c + 2 H_c + NADH_c | cytosol | 1.2.1.29 | RSP_1507 | -
RXN0016_c: L erythro 4 Hydroxyglutamate 2 oxoglutarate aminotransferase | 4 Hydroxy L glutamate c + 2 Oxoglutarate c + H_c ⇌ CPD0841 + L Glutamate c | cytosol | - | RSP_0763 or RSP_3439 or RSP_2980 or RSP_3437 or RSP_1768 or RSP_3455 | -
RXN0171_c: D Aspartate 2 oxoglutarate aminotransferase | CPD0841 + D Aspartate c ⇌ 4 Hydroxy L glutamate c + H_c + Oxaloacetate_c | cytosol | - | RSP_1768 or RSP_3455 | -
RXN0021_c: L erythro 4 Hydroxyglutamate NADP oxidoreductase | 4 Hydroxy L glutamate c + 3 H_c + NADPH_c ⇌ L 4 Hydroxyglutamatesemialdehyde c + H2O_c + NADP_c | cytosol | - | RSP_2166 | -
RXN1355_c: L 4 Hydroxyglutamate semialdehyde dehydratase | L 4 Hydroxyglutamatesemialdehyde c → 3 Hydroxy L 1 pyrroline 5 carboxylate c + H2O_c + H_c | cytosol | - | unknown gene | -
RXN0022_c: L 1 Pyrroline 3 hydroxy 5 carboxylate NADP oxidoreductase | 3 Hydroxy L 1 pyrroline 5 carboxylate c + 2 H2O_c + NADP_c ⇌ 4 Hydroxy L glutamate c + 2 H_c + NADPH_c | cytosol | 1.5.1.12 | RSP_2166 | -
RXN0025_c: N Carbamoyl beta alanine amidohydrolase | 3 Ureidopropanoate c + H2O_c + 2 H_c → beta Alanine c + CO2_c + NH3_c | cytosol | 3.5.1.6 | RSP_1455 or RSP_0184 | -
RXN0023_c: beta alanine 2 oxoglutarate aminotransferase | 2 Oxoglutarate c + beta Alanine c ⇌ L Glutamate c + 3 Oxopropanoate c | cytosol | 2.6.1.19 | unknown gene | -
RXN0014_c: L Cysteine 2 oxoglutarate aminotransferase | 2 Oxoglutarate c + L Cysteine c ⇌ L Glutamate c + Mercaptopyruvate_c | cytosol | 2.6.1.1 | RSP_0763 or RSP_3439 or RSP_2980 or RSP_3437 | -
RXN0015_c: L Cysteate 2 oxoglutarate aminotransferase | L Cysteate c + 2 Oxoglutarate c ⇌ 3 Sulfopyruvate c + L Glutamate c | cytosol | 2.6.1.1 | RSP_0763 or RSP_3439 or RSP_2980 or RSP_3437 | -
RXN0024_c: 4 aminobutanoate 2 oxoglutarate aminotransferase | GABA_c + 2 Oxoglutarate c ⇌ L Glutamate c + 4 Oxobutanoate c | cytosol | 2.6.1.19 | unknown gene | -
RXN0028_c: L Glutamate NAD oxidoreductase deaminating | L Glutamate c + H2O_c + NAD_c ⇌ 2 Oxoglutarate c + H_c + NADH_c + NH3_c | cytosol | 1.4.1.4 | RSP_0398 | -
RXN0098_c: N2 Acetyl L ornithine 2 oxoglutarate aminotransferase | N Acetylornithine c + 2 Oxoglutarate c ⇌ 2 Acetamido 5 oxopentanoate c + L Glutamate c | cytosol | 2.6.1.11 | RSP_2008 or RSP_1494 | -
RXN0097_c: N Acetyl L glutamate 5 semialdehyde NADP 5 oxidoreductase | 2 Acetamido 5 oxopentanoate c + NADP_c + Phosphate_c ⇌ n acetylglutamyl phosphate c + H_c + NADPH_c | cytosol | 1.2.1.38 | RSP_2946 | -
RXN0026_c: 3 Ureidoisobutyrate amidohydrolase | 3 Ureidoisobutyrate c + H2O_c + 2 H_c ⇌ 3 Aminoisobutanoate c + CO2_c + NH3_c | cytosol | 3.5.1.6 | RSP_1455 or RSP_0184 | -
RXN1083_c: L 3 amino isobutanoate 2 oxoglutarate aminotransferase | 3 Aminoisobutanoate c + 2 Oxoglutarate c ⇌ 3 Oxo 2 methylpropanoate c + L Glutamate c | cytosol | - | unknown gene | -
RXN0691_c: S Methylmalonate semialdehyde NAD oxidoreductase CoA propanoylating | 3 Oxo 2 methylpropanoate c + CoA_c + NAD_c → CO2_c + NADH_c + Propionyl CoA c | cytosol | 1.2.1.27 | RSP_2962 | -
RXN0109_c: 3 phospho D glycerate carboxy lyase dimerizing | CO2_c + H2O_c + D Ribulose 1 5 bisphosphate c → 2 3 Phosphoglycerate c + 2 H_c | cytosol | 4.1.1.39 | (RSP_1282 and RSP_1281) or RSP_3271 | -
RXN0397_c: 3 Phospho D glycerate NAD 2 oxidoreductase | 3 Phosphoglycerate c + NAD_c ⇌ 3 Phosphonooxypyruvate c + H_c + NADH_c | cytosol | 1.1.1.95 | RSP_3407 or RSP_3447 or RSP_1352 | -
RXN0395_c: 3 Phosphoserine 2 oxoglutarate aminotransferase | 2 Oxoglutarate c + phosphoserine_c ⇌ 3 Phosphonooxypyruvate c + L Glutamate c | cytosol | 2.6.1.52 | RSP_1351 | -
RXN0046_c: L glutamine D fructose 6 phosphate isomerase deaminating | D fructose 6 phosphate c + L Glutamine c ⇌ D Glucosamine phosphate c + L Glutamate c | cytosol | 2.6.1.16 | RSP_1447 and RSP_2502 | -
RXN0053_c: L Glutamate tRNAGlu ligase AMP forming | ATP_c + L Glutamate c + tRNA Glu c → AMP_c + L Glutamyl tRNA Glu c + PPi_c | cytosol | 6.1.1.24 | RSP_0797 and RSP_1995 | -
RXN0525_c: Pantoate beta alanine ligase AMP forming | beta Alanine c + ATP_c + Pantoate_c ⇌ AMP_c + H_c + PAN_c + PPi_c | cytosol | 6.3.2.1 | RSP_1757 | -
RXN0530_c: 4 Phosphopantothenate L cysteine ligase | 4 phosphopantothenate c + ATP_c + L Cysteine c ⇌ R 4 Phosphopantothenoyl L cysteine c + AMP_c + H_c + PPi_c | cytosol | 6.3.2.5 | RSP_0599 | -
RXN0529_c: N R 4 Phosphopantothenoyl L cysteine carboxy lyase | R 4 Phosphopantothenoyl L cysteine c + H_c → CO2_c + Phosphopantetheine_c | cytosol | 4.1.1.36 | RSP_0599 | -
RXN0142_c: Isocitrate NADP oxidoreductase decarboxylating | Isocitrate_c + NADP_c ⇌ 2 Oxoglutarate c + CO2_c + NADPH_c | cytosol | 1.1.1.42 | RSP_1559 or RSP_0446 | -
RXN0099_c: N Succinyl L 2 6 diaminoheptanedioate 2 oxoglutarate amino transferase | 2 Oxoglutarate c + N Succinyl L 2 6 diaminopimelate c ⇌ L Glutamate c + N Succinyl L 2 amino 6 oxopimelate c | cytosol | 2.6.1.17 | RSP_2008 and RSP_1494 | -
RXN0088_c: ATP L glutamate 5 phosphotransferase | ATP_c + L Glutamate c → ADP_c + L Glutamyl 5 phosphate c | cytosol | 2.7.2.11 | RSP_3823 | -
RXN0456_c: ATP 2 3 2 3 tetrakis3 hydroxytetradecanoyl D glucosaminyl beta D 1 6 glucosaminyl beta phosphate 4 O phosphotransferase | ATP_c + H_c + Lipid A disaccharide c ⇌ ADP_c + Lipid IVA c | cytosol | 2.7.1.130 | RSP_1462 | -
RXN0493_c: ATP NAD 2 phosphotransferase | ATP_c + NAD_c ⇌ ADP_c + H_c + NADP_c | cytosol | 2.7.1.23 | RSP_0825 | -
RXN0505_c: reduced ferredoxin dinitrogen oxidoreductase ATP hydrolysing | Ethyne + ATP_c + Reducedferredoxin_c + H2O_c + H_c ⇌ Ethylene + ADP_c + Oxidizedferredoxin_c + Phosphate_c | cytosol | 1.18.6.1 | RSP_0539 and RSP_0540 and RSP_0541 | -
RXN0526_c: ATP pantothenate 4 phosphotransferase | ATP_c + Pantetheine_c ⇌ ADP_c + H_c + Phosphopantetheine_c | cytosol | 2.7.1.34 | RSP_2533 | -
RXN0527_c: ATP pantothenate 4 phosphotransferase | ATP_c + PAN_c ⇌ 4 phosphopantothenate c + ADP_c + H_c | cytosol | 2.7.1.33 | RSP_2533 | -
RXN0538_c: ATP 2 dehydro 3 deoxy D gluconate 6 phosphotransferase | 2 keto 3 deoxygluconate c + ATP_c ⇌ 2 Keto 3 deoxy 6 phosphogluconate c + ADP_c + H_c | cytosol | 2.7.1.45 | unknown gene | -
RXN0567_c: 2 dehydro 3 deoxy D gluconate 6 phosphate | 2 Keto 3 deoxy 6 phosphogluconate c ⇌ Glyceraldehyde3 phosphate c + Pyruvate_c | cytosol | 4.1.2.14 | RSP_2645 | -
RXN0351_c: D glyceraldehyde 3 phosphate aldose ketose isomerase | Glyceraldehyde3 phosphate c ⇌ Glycerone phosphate c | cytosol | 5.3.1.1 | RSP_1947 | -
RXN0362_c: sn Glycerol 3 phosphate acceptor 2 oxidoreductase | FAD_c + Glycerol 3 phosphate c ⇌ Glycerone phosphate c + FADH2_c | cytosol | 1.1.99.5 | RSP_2670 or RSP_1510 | -
RXN0555_c: D fructose 1 6 bisphosphate D glyceraldehyde 3 phosphate lyase | D fructose 1 6 bisphosphate c ⇌ Glycerone phosphate c + Glyceraldehyde3 phosphate c | cytosol | 4.1.2.13 | RSP_4045 | -
RXN0571_c: Sedoheptulose 1 7 bisphosphate D glyceraldehyde 3 phosphate lyase | Sedoheptulose 1 7 bisphosphate c ⇌ Glycerone phosphate c + D Erythrose4 phosphate c | cytosol | 4.1.2.13 | RSP_4045 | -
RXN0553_c: D Fructose 6 phosphate D glyceraldehyde 3 phosphate glycolaldehyde | D fructose 6 phosphate c + Glyceraldehyde3 phosphate c ⇌ D Erythrose4 phosphate c + D Xylulose5 phosphate c | cytosol | 2.2.1.1 | RSP_2956 | -
RXN0560_c: sedoheptulose 7 phosphate D glyceraldehyde 3 phosphate | Glyceraldehyde3 phosphate c + Sedoheptulose7 phosphate c ⇌ D Erythrose4 phosphate c + D fructose 6 phosphate c | cytosol | 2.2.1.2 | RSP_0561 | -
RXN0593_c: Phosphoenolpyruvate D erythrose 4 phosphate | D Erythrose4 phosphate c + H2O_c + Phosphoenolpyruvate_c → DAHP_c + Phosphate_c | cytosol | 2.5.1.54 | RSP_2921 | -
RXN0594_c: 2 Dehydro 3 deoxy D arabino heptonate 7 phosphate phosphate lyase | DAHP_c → 5 Dehydroquinate c + Phosphate_c | cytosol | 4.6.1.3 | RSP_2818 | -
RXN0595_c: 3 Dehydroquinate hydro lyase | 5 Dehydroquinate c ⇌ 3 Dehydroshikimate c + H2O_c | cytosol | 4.2.1.10 | RSP_3376 | -
RXN0596_c: Shikimate NADP 3 oxidoreductase | NADP_c + Shikimate_c ⇌ 3 Dehydroshikimate c + H_c + NADPH_c | cytosol | 1.1.1.25 | RSP_1234 | -
RXN0030_c: D Glyceraldehyde NAD oxidoreductase | D Glyceraldehyde c + H2O_c + NAD_c ⇌ Glycerate_c + 2 H_c + NADH_c | cytosol | 1.2.1.3 | RSP_4003 or RSP_3740 or RSP_2372 or RSP_1507 or RSP_1292 | -
RXN0427_c: D glycerate NADP 2 oxidoreductase | Glycerate_c + NAD_c ⇌ H_c + Hydroxypyruvate_c + NADH_c | cytosol | 1.1.1.29 | RSP_3071 or RSP_3442 | -
RXN0031_c: 4 aminobutanal NAD 1 oxidoreductase | 4 Aminobutanal c + H2O_c + NAD_c ⇌ GABA_c + 2 H_c + NADH_c | cytosol | 1.2.1.3 | RSP_4003 or RSP_3740 or RSP_2372 or RSP_1507 or RSP_1292 | -
RXN0039_c: ATP alpha D glucose 1 phosphate adenyltransferase | ATP_c + Glucose 1 phosphate c + H_c ⇌ ADPglucose_c + PPi_c | cytosol | 2.7.7.27 | RSP_2227 or RSP_2886 | -
RXN0847_c: ADP glucose 1 4 alpha D glucan 4 alpha D glucosyltransferase | ADPglucose_c → ADP_c + Glycogen_c + H_c | cytosol | 2.4.1.21 | RSP_2885 | -
RXN0544_c: ATP D xylulose 5 phosphotransferase | ATP_c + D Lyxulose c ⇌ ADP_c + H_c + D Xylulose5 phosphate c | cytosol | 2.7.1.17 | RSP_1177 | -
RXN0547_c: ATP D ribulose 5 phosphotransferase | ATP_c + D Ribulose c ⇌ ADP_c + H_c + D Ribulose5 phosphate c | cytosol | 2.7.1.47 | RSP_3705 | -
RXN0564_c: ATP D ribose 5 phosphotransferase | deoxyribose 5 phosphate c + ADP_c + H_c ⇌ ATP_c + Thyminose_c | cytosol | 2.7.1.15 | RSP_1216 or RSP_3738 or RSP_3692 | -
RXN0011_c: hydrogen carbonate L glutamine amido ligase ADP forming | 2 ATP_c + L Glutamine c + H2O_c + H2CO3_c → 2 ADP_c + Carbamoylphosphate_c + L Glutamate c + 2 H_c + Phosphate_c | cytosol | 6.3.5.5 | RSP_1874 and RSP_0818 | -
RXN0575_c: UDP N acetylmuramate L alanine ligase ADP forming | L Alanine c + ATP_c + UDP MurNAc c ⇌ ADP_c + H_c + Phosphate_c + UDP N acetylmuramoyl L alanine c | cytosol | 6.3.2.8 | RSP_2108 | -
RXN0576_c: UDP N acetylmuramoyl L alanine D glutamate ligaseADP forming | ATP_c + D Glutamate c + UDP N acetylmuramoyl L alanine c ⇌ ADP_c + H_c + Phosphate_c + UDP N acetylmuramoyl L alanyl D glutamate c | cytosol | 6.3.2.9 | RSP_2103 | -
RXN0577_c: UDP N acetylmuramoyl L alanyl D glutamate L meso 2 6 | meso 2 6 Diaminopimelate c + ATP_c + UDP N acetylmuramoyl L alanyl D glutamate c ⇌ ADP_c + H_c + Phosphate_c + UDP N acetylmuramoyl L alanyl D gamma glutamyl meso 2 6 diaminopimelate c | cytosol | 6.3.2.13 | RSP_2099 | -
RXN0578_c: D alanine D alanine ligase ADP forming | 2 D Alanine c + ATP_c ⇌ ADP_c + Ala Ala c + H_c + Phosphate_c | cytosol | - | RSP_2111 | -
RXN0579_c: UDP N acetylmuramoyl L alanyl D glutamyl L lysine alanyl D alanine | Ala Ala c + ATP_c + UDP N acetylmuramoyl L alanyl gamma D glutamyl L lysine c ⇌ ADP_c + H_c + Phosphate_c + UDPMurAcoyl L Ala D gamma Glu L Lys D Ala D Ala c | cytosol | 6.3.2.10 | RSP_2100 | -
RXN0580_c: UDP N acetylmuramoyl L alanyl D glutamyl meso 2 6 diaminoheptanedioate D alanyl D alanine ligaseADP forming | Ala Ala c + ATP_c + 3 H_c + UDP N acetylmuramoyl L alanyl D gamma glutamyl meso 2 6 diaminopimelate c ⇌ ADP_c + Phosphate_c + UDP N acetylmuramoyl L alanyl D glutamyl 6 carboxy L lysyl D alanyl D alanine c | cytosol | 6.3.2.10 | RSP_2100 | -
RXN0586_c: UDP N acetylmuramoyl L alanyl D glutamate L lysine gamma ligase ADP forming | ATP_c + L Lysine c + UDP N acetylmuramoyl L alanyl D glutamate c ⇌ ADP_c + H_c + Phosphate_c + UDP N acetylmuramoyl L alanyl gamma D glutamyl L lysine c | cytosol | 6.3.2.7 | RSP_2099 | -
RXN0597_c: ATP shikimate 3 phosphotransferase | ATP_c + Shikimate_c ⇌ ADP_c + H_c + 3 phosphoshikimate c | cytosol | 2.7.1.71 | RSP_2817 | -
RXN0623_c: Magnesium protoporphyrin IX chelatase | ATP_c + H2O_c + Mg_c + Protoporphyrin_c ⇌ ADP_c + 2 H_c + Mg protoporphyrin IX c + Phosphate_c | cytosol | 6.6.1.1 | RSP_0274 and RSP_0273 and RSP_0287 | -
RXN0648_c: rxn06887 | 2 ATP_c + 2 L Glutamine c + 2 H2O_c + Hydrogenobyrinate_c ⇌ 2 ADP_c + 2 L Glutamate c + 2 H_c + Hydrogenobyrinate diamide c + 2 Phosphate_c | cytosol | 6.3.5.9 | RSP_3185 | -
RXN0649_c: hydrogenobyrinic acid a c diamide cobalt cobalt ligase ADP forming | ATP_c + Co2_c + H2O_c + Hydrogenobyrinate diamide c ⇌ ADP_c + CobIIyrinate diamide c + 4 H_c + Phosphate_c | cytosol | - | RSP_2827 and RSP_1977 and RSP_1976 | -
RXN0652_c: adenosylcobyric acid synthase glutamine hydrolysing | Adenosyl cobyrinate diamide c + 4 ATP_c + 4 L Glutamine c + 4 H2O_c ⇌ Adenosylcobyric acid c + 4 ADP_c + 4 L Glutamate c + 3 H_c + 4 Phosphate_c | cytosol | 6.3.5.10 | RSP_0796 | -
RXN0653_c: adenosylcobyric acid R 1 aminopropan 2 yl phosphate ligase | Adenosylcobyric acid c + R 1 Aminopropan 2 yl phosphate c + ATP_c ⇌ Adenosyl cobinamide phosphate c + ADP_c + H_c + Phosphate_c | cytosol | 6.3.1.10 | RSP_0430 | -
RXN0655_c: Adenosyl cobinamide kinase | Adenosyl cobinamide c + ATP_c ⇌ Adenosyl cobinamide phosphate c + ADP_c + H_c | cytosol | 2.7.1.156 | RSP_0602 | -
RXN0656_c: rxn04413 | Adenosyl cobinamide c + GTP_c ⇌ Adenosyl cobinamide phosphate c + GDP_c + H_c | cytosol | 2.7.1.156 | RSP_0602 | -
RXN0657_c: Adenosyl cobinamide phosphate guanyltransferase | Adenosyl cobinamide phosphate c + GTP_c + H_c ⇌ Adenosylcobinamide GDP c + PPi_c | cytosol | 2.7.7.62 | RSP_0602 | -
RXN0658_c: Adenosylcobalamin 5 phosphate synthase | Adenosylcobinamide GDP c + alpha Ribazole c ⇌ Calomide_c + GMP_c + H_c | cytosol | 2.7.8.26 | RSP_2427 | -
Biomass_Aero | 0.049752 5 Methyltetrahydrofolate c + 0.00834 LPS_c + 0.024071 SQDG + 0.0274 GlcNAc 1 4 Mur2Acoyl L Ala g D Glu A2pm D Ala D Alan diphosphoundecaprenol c + 5e-05 Acetyl CoA c + 6.76934e-05 Calomide_c + 0.817579 L Alanyl tRNA c + 5.9e-05 S Adenosyl L methionine c + 0.000995 AMP_c + 0.430368 L Arginyl tRNA c + 0.142057 Asn tRNAAsn c + 0.333865 L Aspartyl tRNAAsp c + 48.8796 ATP_c + 5.9e-05 Biotinyl 5 AMP c + 0.002407 Cardiolipin_c + 5.9e-05 CoA_c + 0.0907388 CTP_c + 0.0713284 L Cysteinyl tRNACys c + 0.0185403 dATP_c + 0.0411528 dCTP_c + 0.0185643 dGTP_c + 0.0414882 TTP_c + 1e-05 FAD_c + 0.00299 Glucose 1 phosphate c + 0.400398 Gln tRNAGln c + 0.160039 L Glutamyl tRNA Glu c + 0.552645 Glycyl tRNAGly c + 5.9e-05 GSH_c + 0.0934719 GTP_c + 48.8341 H2O_c + 5.9e-05 Heme O + 0.136063 L Histidyl tRNAHis c + 0.290109 L Isoleucyl tRNAIle c + 0.550248 L Leucyl tRNA c + 0.166633 L Lysyl tRNA c + 0.158241 L Methionyl tRNA c + 0.00214 NAD_c + 5e-05 NADH_c + 0.000129 NADP_c + 0.000398 NADPH_c + 0.038513 Lecithin_c + 0.077027 Phosphatidylethanolamine_c + 0.086655 Phosphatidylglycerol_c + 0.203795 L Phenylalanyl tRNAPhe c + 0.323675 L Prolyl tRNAPro c + 0.03483 Putrescine_c + 5.9e-05 Pyridoxal phosphate c + 5.9e-05 QH2_c + 5.9e-05 Riboflavin_c + 0.273326 L Seryl tRNASer c + 0.00697 Spermidine_c + 3e-06 Succinyl CoA c + 5.9e-05 TPP_c + 0.312886 L Threonyl tRNAThr c + 0.0629368 L Tryptophanyl tRNATrp c + 0.120479 L Tyrosyl tRNATyr c + 5.9e-05 Bactoprenyl diphosphate c + 0.0437295 UTP_c + 0.451946 L Valyl tRNAVal c → Biomass + 48.8341 ADP_c + 48.8341 H_c + 48.8341 Phosphate_c + 0.28447 PPi_c + 0.817579 tRNAAla_c + 0.430368 tRNAArg_c + 0.142057 tRNAAsn_c + 0.333865 tRNAAsp_c + 0.0713284 tRNACys_c + 0.400398 tRNAGln_c + 0.160039 tRNA Glu c + 0.552645 tRNAGly_c + 0.136063 tRNAHis_c + 0.290109 tRNAIle_c + 0.550248 tRNALeu_c + 0.166633 tRNALys_c + 0.158241 tRNAMet_c + 0.203795 tRNAPhe_c + 0.323675 tRNAPro_c + 0.273326 tRNASer_c + 0.312886 tRNAThr_c + 0.0629368 tRNATrp_c + 0.120479 tRNATyr_c + 0.451946 tRNAVal_c | cytosol | - | - | -
RXN0664_c: CustomReaction | Protochlorophyllide + ATP_c + Reducedferredoxin_c + H2O_c + H_c ⇌ Chlorophyllide + ADP_c + Oxidizedferredoxin_c + Phosphate_c | cytosol | - | RSP_0285 and RSP_0286 and RSP_0288 | -
RXN0624_c: chlorophyllide a phytyl diphosphate phytyltransferase | Chlorophyllide + Phytyl_diphosphate ⇌ Chlorophyll_a + PPi_c | cytosol | 2.5.1.62 | RSP_0279 | -
RXN0048_c: UTP alpha D glucose 1 phosphate uridylyltransferase | Glucose 1 phosphate c + H_c + UTP_c ⇌ PPi_c + UDP glucose c | cytosol | 2.7.7.9 | RSP_2565 or RSP_1159 | -
RXN0107_c: biotin CoA ligase AMP forming | ATP_c + BIOT_c + H_c ⇌ Biotinyl 5 AMP c + PPi_c | cytosol | 6.3.4.10 | RSP_2532 | -
biomass0: Biomass | 5.9e-05 2 Octaprenylphenol c + 0.049752 5 Methyltetrahydrofolate c + 0.00317621 Bacterio chlorophyll a c + 0.00834 LPS_c + 0.027828 SQDG + 0.00142908 Spheroidene + 0.0274 GlcNAc 1 4 Mur2Acoyl L Ala g D Glu A2pm D Ala D Alan diphosphoundecaprenol c + 5e-05 Acetyl CoA c + 0.831653 L Alanyl tRNA c + 5.9e-05 S Adenosyl L methionine c + 0.000995 AMP_c + 0.437777 L Arginyl tRNA c + 0.144503 Asn tRNAAsn c + 0.339612 L Aspartyl tRNAAsp c + 53.6466 ATP_c + 5.9e-05 Biotinyl 5 AMP c + 0.002783 Cardiolipin_c + 5.9e-05 CoA_c + 0.0612705 CTP_c + 0.0725563 L Cysteinyl tRNACys c + 0.010573 dATP_c + 0.0234682 dCTP_c + 0.0105867 dGTP_c + 0.0236595 TTP_c + 1e-05 FAD_c + 0.00299 Glucose 1 phosphate c + 0.407291 Gln tRNAGln c + 0.162794 L Glutamyl tRNA Glu c + 0.562159 Glycyl tRNAGly c + 5.9e-05 GSH_c + 0.063116 GTP_c + 5.9e-05 Heme O + 0.138406 L Histidyl tRNAHis c + 0.295103 L Isoleucyl tRNAIle c + 0.55972 L Leucyl tRNA c + 0.169501 L Lysyl tRNA c + 0.160965 L Methionyl tRNA c + 0.00214 NAD_c + 5e-05 NADH_c + 0.000129 NADP_c + 0.000398 NADPH_c + 0.044525 Lecithin_c + 0.08905 Phosphatidylethanolamine_c + 0.100182 Phosphatidylglycerol_c + 0.207304 L Phenylalanyl tRNAPhe c + 0.329247 L Prolyl tRNAPro c + 0.03483 Putrescine_c + 5.9e-05 Riboflavin_c + 0.278031 L Seryl tRNASer c + 0.00697 Spermidine_c + 3e-06 Succinyl CoA c + 5.9e-05 TPP_c + 0.318272 L Threonyl tRNAThr c + 0.0640202 L Tryptophanyl tRNATrp c + 0.122553 L Tyrosyl tRNATyr c + 5.9e-05 Bactoprenyl diphosphate c + 0.029528 UTP_c + 0.459726 L Valyl tRNAVal c → Biomass + 53.6157 ADP_c + 53.6157 H2O_c + 53.6157 H_c + 53.6157 Phosphate_c + 0.28447 PPi_c + 0.831653 tRNAAla_c + 0.437777 tRNAArg_c + 0.144503 tRNAAsn_c + 0.339612 tRNAAsp_c + 0.0725563 tRNACys_c + 0.407291 tRNAGln_c + 0.162794 tRNA Glu c + 0.562159 tRNAGly_c + 0.138406 tRNAHis_c + 0.295103 tRNAIle_c + 0.55972 tRNALeu_c + 0.169501 tRNALys_c + 0.160965 tRNAMet_c + 0.207304 tRNAPhe_c + 0.329247 tRNAPro_c + 0.278031 tRNASer_c + 0.318272 tRNAThr_c + 0.0640202 tRNATrp_c + 0.122553 tRNATyr_c + 0.459726 tRNAVal_c | cytosol | - | - | -
RXN0672_c: CustomReaction | Chlorophyllide + ATP_c + Reducedferredoxin_c + H2O_c + H_c ⇌ CPD0663 + ADP_c + Oxidizedferredoxin_c + Phosphate_c | cytosol | - | RSP_0260 and RSP_0261 and RSP_0262 | -
RXN0665_c: CustomReaction | CPD0663 + H2O_c → CPD0664_c | cytosol | - | RSP_0284 | -
RXN0666_c: CustomReaction | CPD0664_c + Oxidizedferredoxin_c ⇌ CPD0037_c + Reducedferredoxin_c + 2 H_c | cytosol | - | RSP_0263 | -
RXN0626_c: chlorophyllide a phytyl diphosphate phytyltransferase | Phytyl_diphosphate + CPD0037_c ⇌ Bacterio chlorophyll a c + PPi_c | cytosol | - | RSP_0279 | -
Biomass_Photo | 5.9e-05 2 Octaprenylphenol c + 0.049752 5 Methyltetrahydrofolate c + 0.00317621 Bacterio chlorophyll a c + 0.00834 LPS_c + 0.027828 SQDG + 0.00142908 Spheroidene + 0.0274 GlcNAc 1 4 Mur2Acoyl L Ala g D Glu A2pm D Ala D Alan diphosphoundecaprenol c + 5e-05 Acetyl CoA c + 0.831653 L Alanyl tRNA c + 5.9e-05 S Adenosyl L methionine c + 0.000995 AMP_c + 0.437777 L Arginyl tRNA c + 0.144503 Asn tRNAAsn c + 0.339612 L Aspartyl tRNAAsp c + 53.6466 ATP_c + 5.9e-05 Biotinyl 5 AMP c + 0.002783 Cardiolipin_c + 5.9e-05 CoA_c + 0.0612705 CTP_c + 0.0725563 L Cysteinyl tRNACys c + 0.010573 dATP_c + 0.0234682 dCTP_c + 0.0105867 dGTP_c + 0.0236595 TTP_c + 1e-05 FAD_c + 0.00299 Glucose 1 phosphate c + 0.407291 Gln tRNAGln c + 0.162794 L Glutamyl tRNA Glu c + 0.562159 Glycyl tRNAGly c + 5.9e-05 GSH_c + 0.063116 GTP_c + 5.9e-05 Heme O + 0.138406 L Histidyl tRNAHis c + 0.295103 L Isoleucyl tRNAIle c + 0.55972 L Leucyl tRNA c + 0.169501 L Lysyl tRNA c + 0.160965 L Methionyl tRNA c + 0.00214 NAD_c + 5e-05 NADH_c + 0.000129 NADP_c + 0.000398 NADPH_c + 0.044525 Lecithin_c + 0.08905 Phosphatidylethanolamine_c + 0.100182 Phosphatidylglycerol_c + 0.207304 L Phenylalanyl tRNAPhe c + 0.329247 L Prolyl tRNAPro c + 0.03483 Putrescine_c + 5.9e-05 Riboflavin_c + 0.278031 L Seryl tRNASer c + 0.00697 Spermidine_c + 3e-06 Succinyl CoA c + 5.9e-05 TPP_c + 0.318272 L Threonyl tRNAThr c + 0.0640202 L Tryptophanyl tRNATrp c + 0.122553 L Tyrosyl tRNATyr c + 5.9e-05 Bactoprenyl diphosphate c + 0.029528 UTP_c + 0.459726 L Valyl tRNAVal c → Biomass + 53.6157 ADP_c + 53.6157 H2O_c + 53.6157 H_c + 53.6157 Phosphate_c + 0.28447 PPi_c + 0.831653 tRNAAla_c + 0.437777 tRNAArg_c + 0.144503 tRNAAsn_c + 0.339612 tRNAAsp_c + 0.0725563 tRNACys_c + 0.407291 tRNAGln_c + 0.162794 tRNA Glu c + 0.562159 tRNAGly_c + 0.138406 tRNAHis_c + 0.295103 tRNAIle_c + 0.55972 tRNALeu_c + 0.169501 tRNALys_c + 0.160965 tRNAMet_c + 0.207304 tRNAPhe_c + 0.329247 tRNAPro_c + 0.278031 tRNASer_c + 0.318272 tRNAThr_c + 0.0640202 tRNATrp_c + 0.122553 tRNATyr_c + 0.459726 tRNAVal_c | cytosol | - | - | -
RXN0673_c: CustomReaction | CPD0665_c + ATP_c + Reducedferredoxin_c + H2O_c + H_c ⇌ CPD0664_c + ADP_c + Oxidizedferredoxin_c + Phosphate_c | cytosol | - | RSP_0260 and RSP_0261 and RSP_0262 | -
RXN0695_c: ATP propanoate phosphotransferase | ATP_c + Propionate_c ⇌ ADP_c + Propionyl phosphate c | cytosol | 2.7.2.1 | RSP_1254 | -
RXN0701_c: 5 Phospho D ribosylamine glycine ligase ADP forming | ATP_c + Glycine_c + 5 Phosphoribosylamine c ⇌ ADP_c + GAR_c + H_c + Phosphate_c | cytosol | 6.3.4.13 | RSP_1847 | -
RXN0703_c: 5 Phosphoribosylformylglycinamide L glutamine amido ligase | ATP_c + N Formyl GAR c + L Glutamine c + H2O_c ⇌ ADP_c + 5 Phosphoribosylformylglycinamidine c + L Glutamate c + H_c + Phosphate_c | cytosol | 6.3.5.3 | RSP_2951 | -
RXN0707_c: 1 5 Phosphoribosyl 5 amino 4 carboxyimidazole L aspartate ligase | 5 Phosphoribosyl 4 carboxy 5 aminoimidazole c + L Aspartate c + ATP_c ⇌ SAICAR_c + ADP_c + H_c + Phosphate_c | cytosol | 6.3.2.6 | RSP_2126 and RSP_2258 | -
RXN0709_c: 1 5 Phosphoribosyl 5 amino 4 N succinocarboxamide imidazole AMP lyase | SAICAR_c ⇌ AICAR_c + Fumarate_c | cytosol | 4.3.2.2 | RSP_2221 | -
RXN0710_c: 10 Formyltetrahydrofolate 5 phosphoribosyl 5 amino 4 imidazolecarboxamide formyltransferase | 10 Formyltetrahydrofolate c + AICAR_c ⇌ FAICAR_c + Tetrahydrofolate_c | cytosol | 2.1.2.3 | RSP_1100 | -
RXN0781_c: IMP 1 2 hydrolase decyclizing | H2O_c + IMP_c ⇌ FAICAR_c | cytosol | 3.5.4.10 | RSP_1100 | -
RXN0155_c: 5 Methyltetrahydrofolate L homocysteine S methyltransferase | 5 Methyltetrahydrofolate c + Homocysteine_c ⇌ H_c + L Methionine c + Tetrahydrofolate_c | cytosol | 2.1.1.14 | RSP_3346 and RSP_3347 | -
RXN0049_c: UDP glucose NAD 6 oxidoreductase | H2O_c + 2 NAD_c + UDP glucose c ⇌ 3 H_c + 2 NADH_c + UDPglucuronate_c | cytosol | 1.1.1.22 | RSP_0653 | -
RXN0076_c: Urea_amidohydrolase | H2O_c + 2 H_c + Urea_c → CO2_c + 2 NH3_c | cytosol | 3.5.1.5 | RSP_6111 and RSP_0308 and RSP_0309 | -
RXN0248_c: acetyl CoA malonyl acyl carrier protein C acyltransferase | Acetyl ACP c + Malonyl acyl carrierprotein c ⇌ ACP + Acetoacetyl ACP c + CO2_c | cytosol | 2.3.1.86 | RSP_2612 or RSP_3177 or RSP_3468 or RSP_2464 or RSP_2777 | -